Cardiolipin Biosynthesis CL(a-15:0/21:0/a-21:0/i-21:0) (SMP0252988)

Organism: Homo sapiens
Category: Metabolite Pathway / Metabolic

Description:
Cardiolipin (CL) is an important component of the inner mitochondrial membrane where it constitutes about 20% of the total lipid composition. It is essential for the optimal function of numerous enzymes that are involved in mitochondrial energy metabolism (Wikipedia). Cardiolipin biosynthesis occurs mainly in the mitochondria, but there also exists an alternative synthesis route for CDP-diacylglycerol that takes place in the endoplasmic reticulum. This second route may supplement this pathway. All membrane-localized enzymes are coloured dark green in the image. First, dihydroxyacetone phosphate (or glycerone phosphate) from glycolysis is used by the cytosolic enzyme glycerol-3-phosphate dehydrogenase [NAD(+)] to synthesize sn-glycerol 3-phosphate. Second, the mitochondrial outer membrane enzyme glycerol-3-phosphate acyltransferase esterifies an acyl-group to the sn-1 position of sn-glycerol 3-phosphate to form 1-acyl-sn-glycerol 3-phosphate (lysophosphatidic acid or LPA). Third, the enzyme 1-acyl-sn-glycerol-3-phosphate acyltransferase converts LPA into phosphatidic acid (PA or 1,2-diacyl-sn-glycerol 3-phosphate) by esterifying an acyl-group to the sn-2 position of the glycerol backbone. PA is then transferred to the inner mitochondrial membrane to continue cardiolipin synthesis. Fourth, magnesium-dependent phosphatidate cytidylyltransferase catalyzes the conversion of PA into CDP-diacylglycerol. Fifth, CDP-diacylglycerol--glycerol-3-phosphate 3-phosphatidyltransferase synthesizes phosphatidylglycerophosphate (PGP). Sixth, phosphatidylglycerophosphatase and protein-tyrosine phosphatase dephosphorylates PGP to form phosphatidylglycerol (PG). Last, cardiolipin synthase catalyzes the synthesis of cardiolipin by transferring a phosphatidyl group from a second CDP-diacylglycerol to PG. It requires a divalent metal cation cofactor.

Reactions among these elements:
1. Dihydroxyacetone phosphate + NADH => Glycerol 3-phosphate + NAD; catalysed by Glycerol-3-phosphate dehydrogenase [NAD(+)], cytoplasmic (GPD1)

Proteins:
Glycerol-3-phosphate dehydrogenase [NAD(+)], cytoplasmic (GPD1, P21695); 1-Acyl-sn-glycerol-3-phosphate acyltransferase epsilon (AGPAT5, Q9NUQ2); Phosphatidate cytidylyltransferase 2 (CDS2, O95674); CDP-diacylglycerol--glycerol-3-phosphate 3-phosphatidyltransferase, mitochondrial (PGS1, Q32NB8); Phosphatidylglycerophosphatase and protein-tyrosine phosphatase 1 (PTPMT1, Q8WUK0); Cardiolipin synthase (CRLS1, Q9UJA2); Glycerol-3-phosphate acyltransferase

Genes in the diagram:
GPAM

Metabolites:
Anteisopentadecanoyl-CoA; CDP-DG(a-21:0/i-21:0); Coenzyme A; Cytidine monophosphate; Cytidine triphosphate; Dihydroxyacetone phosphate; Glycerol 3-phosphate; Heneicosanoyl-CoA; Hydrogen Ion; NAD; NADH; PG(16:0/16:0); Phosphate; Pyrophosphate; Water

References:
PMID 16678169, PMID 21173190, PMID 22409430, PMID 18238778, PMID 24549054, PMID 7772607, PMID 14702039, PMID 17974005